Glutamate metabolism in Escherichia coli str. K-12 substr. W3110 (genome 316407.41)
Subsystem of BiGGr 316407_41, a genome-scale metabolic model of Escherichia coli str. K-12 substr. W3110 (genome 316407.41). It holds 4 reactions and 6 genes.
The model file names no subsystems; reactions are grouped by the subsystem or pathway that their identifiers have in BiGG, VMH, KEGG or MetaCyc, so a group may be only a fragment of its pathway.

1. glutaminase (GLUNpp), EC 1.4.1.13, 1.4.7.1, 3.5.1.2
   L-glutamine + H2O -> L-glutamate(1-) + ammonium  (periplasm)
   Genes: IHCJIIMH_02884

2. Glutamate Decarboxylase (GLUDC), EC 4.1.1.15
   L-glutamate(1-) + hydron -> gamma-aminobutyric acid + CO2  (cytosol)
   Genes: IHCJIIMH_03682 or IHCJIIMH_01416

3. glutamate synthase (NADPH) (GLUSy), EC 1.4.1.13
   2-oxoglutarate(2-) + L-glutamine + hydron + NADPH(4-) -> 2 L-glutamate(1-) + NADP(3-)  (cytosol)
   Genes: IHCJIIMH_03114 and IHCJIIMH_03113

4. glutamine synthetase (GLNS), EC 6.3.1.2
   ATP(4-) + L-glutamate(1-) + ammonium -> ADP(3-) + L-glutamine + hydron + phosphate  (cytosol)
   Genes: IHCJIIMH_03321